AGORA 1.03 Bifidobacterium thermacidophilum subsp. thermacidophilum DSM 15837: Citric acid cycle
Organism: Bifidobacterium thermacidophilum subsp. thermacidophilum DSM 15837
15 reactions and 8 genes.

1. Aconitase (ACONT), EC 4.2.1.3
   Citrate ⇌ Isocitrate  (cytosol)
   Genes: unknown genes and g.239981.CDS.468 and g.239981.CDS.468

2. aconitase (half-reaction B, Isocitrate hydro-lyase) (ACONTb), EC 4.2.1.3
   cis-Aconitate + H2O ⇌ Isocitrate  (cytosol)
   Genes: g.239981.CDS.468 and g.239981.CDS.468

3. aconitase (half-reaction A, Citrate hydro-lyase) (ACONTa), EC 4.2.1.3
   Citrate ⇌ cis-Aconitate + H2O  (cytosol)
   Genes: g.239981.CDS.468 and g.239981.CDS.468

4. Oxaloacetate synthase, reversible (OAASr)
   Citrate + CoA + H+ ⇌ Acetyl-CoA + H2O + Oxaloacetate  (cytosol)
   Genes: g.239981.CDS.346 or g.239981.CDS.634

5. Malate Dehydrogenase (MDH), EC 1.1.1.299, 1.1.1.37
   (S)-malate(2-) + NAD+ ⇌ H+ + NADH + Oxaloacetate  (cytosol)

6. ITP oxaloacetate carboxy lyase adding ITP phosphoenolpyruvate forming, irreversible (OAACLi)
   ITP(3-) + Oxaloacetate → CO2 + IDP(3-) + Phosphoenolpyruvate  (cytosol)
   Genes: g.239981.CDS.672

7. phosphoenolpyruvate carboxykinase (PPCK), EC 4.1.1.49
   ATP + Oxaloacetate → ADP + CO2 + Phosphoenolpyruvate  (cytosol)

8. succinate dehyrdogenase (SUCD4)
   FADH2 + Ubiquinone-8 ⇌ FAD + Ubiquinol-8  (cytosol)
   Genes: g.239981.CDS.36 and g.239981.CDS.418

9. fumarate reductase (FRD2)
   Fumarate + Menaquinol 8 → Menaquinone 8 + Succinate  (cytosol)
   Genes: g.239981.CDS.36 or (g.239981.CDS.36 and g.239981.CDS.418)

10. succinate dehydrogenase (SUCD1), EC 1.3.5.1
   FAD + Succinate ⇌ FADH2 + Fumarate  (cytosol)
   Genes: g.239981.CDS.36 and g.239981.CDS.418 and unknown gene

11. fumarate reductase (FRD3), EC 1.3.99.1
   2-Demethylmenaquinol 8 + Fumarate → 2-Demethylmenaquinone 8 + Succinate  (cytosol)
   Genes: g.239981.CDS.36 or (g.239981.CDS.36 and g.239981.CDS.418)

12. succinate dehydrogenase (irreversible) (SUCDi)
   Ubiquinone-8 + Succinate → Fumarate + Ubiquinol-8  (cytosol)
   Genes: g.239981.CDS.36 or (g.239981.CDS.418 and g.239981.CDS.36)

13. fumarate reductase (FRD7)
   Fumarate + Ubiquinol-8 → Ubiquinone-8 + Succinate  (cytosol)

14. succinyl-CoA synthetase (ADP-forming) (SUCOAS), EC 6.2.1.5
   ATP + CoA + Succinate ⇌ ADP + phosphate + Succinyl-CoA  (cytosol)
   Genes: g.239981.CDS.1857 and g.239981.CDS.1848

15. Fumarase (FUM), EC 4.2.1.2
   Fumarate + H2O ⇌ (S)-malate(2-)  (cytosol)